Genome-scale model of Yarrowia lipolytica W29 (yhong075-sketch/iyali26_gem): Valine, leucine and isoleucine degradation
Organism: Yarrowia lipolytica
19 reactions and 16 genes.

1. 4-methyl-2-oxopentanoate dehydrogenase (R1968), EC 1.2.1.-, 1.2.4.4, 1.8.1.4, 2.3.1.-
   NAD + CoA + 4-methyl-2-oxopentanoate -> NADH + CO2 + 3-methylbutanoyl-CoA  (mitochondria)
   Genes: YALI1_D11159g and YALI1_F07630g and YALI1_D26360g and YALI1_D30866g

2. 3-methylbutanoyl-CoA dehydrogenase; (R1971), EC 1.3.8.4
   FAD + 3-methylbutanoyl-CoA -> FADH2 + 3-methylcrotonyl-CoA  (mitochondria)
   Genes: COBRAProtein982

3. 3-methylcrotonyl-CoA carboxylase (R1972), EC 6.4.1.4
   ATP + bicarbonate + 3-methylcrotonyl-CoA + H+_p+1 -> phosphate + ADP + 3-methylglutaconyl-CoA  (mitochondria)
   Genes: YALI1_B19217g

4. 3-methylglutaconyl-CoA dehydratase (R1973), EC 4.2.1.18
   H2O + 3-methylglutaconyl-CoA -> 3-hydroxy-3-methylglutaryl-CoA  (mitochondria)

5. 3-methyl-2-oxopentanoate dehydrogenase (R1969), EC 1.2.1.-, 1.2.4.4, 1.8.1.4, 2.3.1.-
   NAD + 3-methyl-2-oxobutanoate + CoA -> NADH + CO2 + 2-methylpropanoyl-CoA  (mitochondria)
   Genes: YALI1_D11159g and YALI1_F07630g and YALI1_D26360g and YALI1_D30866g

6. (S)3-methyl-2-oxopentanoate dehydrogenase (R1970), EC 1.2.1.-, 1.2.4.4, 1.8.1.4, 2.3.1.-
   NAD + CoA + (S)-3-methyl-2-oxopentanoate + H+_p+1 -> NADH + CO2 + (S)-2-methylbutanoyl-CoA  (mitochondria)
   Genes: YALI1_D11159g and YALI1_F07630g and YALI1_D26360g and YALI1_D30866g

7. 2-methylpropanoyl-CoA:(acceptor) 2,3-oxidoreductase (R2117), EC 1.3.8.7, 1.3.8.1, 1.3.8.5, 1.3.99.-
   FAD [cytoplasm] + 2-Methylpropanoyl-CoA [cytoplasm] <-> FADH2 [mitochondria] + 2-Methylprop-2-enoyl-CoA [cytoplasm]
   Genes: YALI1_D19252g

8. (S)-3-Hydroxyisobutyryl-CoA hydro-lyase (R2116), EC 4.2.1.17
   H2O + 2-Methylprop-2-enoyl-CoA -> (S)-3-Hydroxyisobutyryl-CoA  (cytoplasm)
   Genes: YALI1_B14044g

9. (S)-3-Hydroxyisobutyryl-CoA hydrolase (R2115), EC 3.1.2.4
   H2O + (S)-3-Hydroxyisobutyryl-CoA -> H+_p+1 + CoA + (S)-3-Hydroxyisobutyrate  (cytoplasm)

10. 3-Methylbutanoyl-CoA:(acceptor) 2,3-oxidoreductase (R2082), EC 1.3.8.7, 1.3.8.4, 1.3.99.3, 1.3.99.10
   FAD + 3-Methylbutanoyl-CoA + 4 H+_p+1 -> FADH2 + 3-Methylcrotonyl-CoA  (cytoplasm)
   Genes: COBRAProtein1003

11. 3-Hydroxy-2-methylpropanoate:NAD+ oxidoreductase (R2114), EC 1.1.1.31
   NAD + (S)-3-Hydroxyisobutyrate -> H+_p+1 + NADH + (S)-Methylmalonate semialdehyde  (cytoplasm)
   Genes: YALI1_F03883g

12. (S)-Methylmalonate semialdehyde:NAD+ oxidoreductase (R2074), EC 1.2.1.3
   H2O + NAD + (S)-Methylmalonate semialdehyde -> NADH + Methylmalonate  (cytoplasm)
   Genes: YALI1_B02194g or YALI1_C04093g or COBRAProtein147 or YALI1_F31215g

13. NO NAME (R2076)
   CoA + Methylmalonate -> 3 H+_p+1 + H2O + (R)-Methylmalonyl-CoA  (cytoplasm)

14. (R)-Methylmalonyl-CoA CoA-carbonylmutase (R2075), EC 5.4.99.2
   (R)-Methylmalonyl-CoA -> Succinyl-CoA  (cytoplasm)

15. (S)3-methyl-2-oxopentanoate (R2281), EC 1.2.4.4, 1.8.1.4, 2.3.1.-
   CoA + (S)-3-methyl-2-oxopentanoate -> CO2 + m2057  (cytoplasm)
   Genes: YALI1_D11159g and YALI1_F07630g and YALI1_D26360g and YALI1_D30866g

16. (S)-2-methylbutanoyl-CoA:acceptor 2,3-oxidoreductase (R2282), EC 1.3.8.7, 1.3.8.1, 1.3.8.5
   m2057 <-> m2058  (cytoplasm)
   Genes: YALI1_D19252g

17. (2S,3S)-3-Hydroxy-2-methylbutanoyl-CoA hydro-liase (R2283), EC 4.2.1.17, 4.2.1.150
   H2O + m2058 -> m2059  (cytoplasm)
   Genes: COBRAProtein1058

18. (2S,3S)-3-hydroxy-2-methylbutanoyl-CoA:NAD+ oxidoreductase (R2284), EC 1.1.1.35
   NAD + m2059 -> NADH + m2060  (cytoplasm)

19. Acetyl-CoA:propanoyl-CoA 2-C-acetyltransferase; 2-methylacetoacetyl-CoA thiolase (R2285), EC 2.3.1.16
   CoA + m2060 -> acetyl-CoA + Propanoyl-CoA  (cytoplasm)
   Genes: COBRAProtein1059